One subsystem of Phenylobacterium-zucineum (paromita98/RECONSTRUCTION-OF-GENOME-SCALE-METABOLIC-MODEL), a genome-scale metabolic model of Phenylobacterium zucineum: 44 reactions and 12 genes.

1. Butanoate:CoA ligase (AMP-forming), EC 6.2.1.2, 6.2.1.3
   ATP + CoA + Butyrate => H+ + AMP + PPi + Butyryl-CoA  (cytosol)
   Genes: NC_011144_1_2306862_2308418 or NC_011144_1_2389180_2390715
   KEGG R01176; MetaNetX MNXR106852

2. Palmitate:CoA ligase (AMP-forming), EC 6.2.1.2, 6.2.1.3
   ATP + CoA + Palmitate => H+ + AMP + PPi + Palmitoyl-CoA  (cytosol)
   Genes: NC_011144_1_2306862_2308418 or NC_011144_1_2389180_2390715
   KEGG R01280; MetaNetX MNXR99153

3. acyl-CoA oxidase (hexadecanoyl-CoA), peroxisomal, EC 1.3.3.6
   O2 + Palmitoyl-CoA => H2O2 + (2E)-Hexadecenoyl-CoA  (cytosol)
   Genes: NC_011144_1_287125_285953

4. 4-Coumarate:CoA ligase (AMP-forming), EC 6.2.1.12
   ATP + CoA + 4-Coumarate => H+ + AMP + PPi + 4-Coumaroyl-CoA  (cytosol)
   Genes: NC_011144_1_1290457_1292223 or NC_011144_1_2892896_2891127 or NC_011144_1_2937175_2938998 or NC_011144_1_604156_602423
   KEGG R01616; MetaNetX MNXR94998

5. Caffeate:CoA ligase (AMP-forming), EC 6.2.1.12
   ATP + CoA + Caffeate => H+ + AMP + PPi + Caffeoyl-CoA  (cytosol)
   Genes: NC_011144_1_1290457_1292223 or NC_011144_1_2892896_2891127 or NC_011144_1_2937175_2938998 or NC_011144_1_604156_602423
   KEGG R01943; MetaNetX MNXR96446

6. Ferulate:CoA ligase (AMP-forming), EC 6.2.1.12
   ATP + CoA + Ferulate => H+ + AMP + PPi + Feruloyl-CoA  (cytosol)
   Genes: NC_011144_1_1290457_1292223 or NC_011144_1_1326487_1327887 or NC_011144_1_1526219_1527736 or NC_011144_1_2136872_2138410 or NC_011144_1_2881995_2880433 or NC_011144_1_2892896_2891127 or NC_011144_1_2937175_2938998 or NC_011144_1_3738622_3737087 or NC_011144_1_604156_602423
   KEGG R02194; MetaNetX MNXR99582

7. Sinapate:CoA ligase (AMP-forming), EC 6.2.1.12
   ATP + CoA + Sinapate => H+ + AMP + PPi + Sinapoyl-CoA  (cytosol)
   Genes: NC_011144_1_1290457_1292223 or NC_011144_1_2892896_2891127 or NC_011144_1_2937175_2938998 or NC_011144_1_604156_602423
   KEGG R02221; MetaNetX MNXR107386

8. trans-Cinnamate:CoA ligase (AMP-forming), EC 6.2.1.12
   ATP + CoA + (E)-Cinnamate => H+ + AMP + PPi + Cinnamoyl-CoA  (cytosol)
   Genes: NC_011144_1_1290457_1292223 or NC_011144_1_2892896_2891127 or NC_011144_1_2937175_2938998 or NC_011144_1_604156_602423
   KEGG R02255; MetaNetX MNXR107411

9. 4-coumarate:CoA ligase (AMP-forming), EC 6.2.1.12
   ATP + CoA + 5-Hydroxyferulate => AMP + PPi + 5-Hydroxyferuloyl-CoA  (cytosol)
   Genes: NC_011144_1_1290457_1292223 or NC_011144_1_2892896_2891127 or NC_011144_1_2937175_2938998 or NC_011144_1_604156_602423
   KEGG R06583; MetaNetX MNXR110369

10. FACOAL140(ISO), EC 6.2.1.2, 6.2.1.3
   ATP + CoA + fa1 => AMP + PPi + fa1coa  (cytosol)
   Genes: NC_011144_1_2306862_2308418 or NC_011144_1_2389180_2390715

11. FACOAL150(anteiso), EC 6.2.1.2, 6.2.1.3
   ATP + CoA + fa4 => AMP + PPi + fa4coa  (cytosol)
   Genes: NC_011144_1_2306862_2308418 or NC_011144_1_2389180_2390715

12. FACOAL150(ISO), EC 6.2.1.2, 6.2.1.3
   ATP + CoA + fa3 => AMP + PPi + fa3coa  (cytosol)
   Genes: NC_011144_1_2306862_2308418 or NC_011144_1_2389180_2390715

13. FACOAL160(ISO), EC 6.2.1.2, 6.2.1.3
   ATP + CoA + fa6 => AMP + PPi + fa6coa  (cytosol)
   Genes: NC_011144_1_2306862_2308418 or NC_011144_1_2389180_2390715

14. FACOAL170(anteiso), EC 6.2.1.2, 6.2.1.3
   ATP + CoA + fa12 => AMP + PPi + fa12coa  (cytosol)
   Genes: NC_011144_1_2306862_2308418 or NC_011144_1_2389180_2390715

15. FACOAL170(ISO), EC 6.2.1.2, 6.2.1.3
   ATP + CoA + fa11 => AMP + PPi + fa11coa  (cytosol)
   Genes: NC_011144_1_2306862_2308418 or NC_011144_1_2389180_2390715

16. acyl-coenzyme A ligase, EC 6.2.1.2, 6.2.1.3
   ATP + CoA + Myristic acid => H+ + AMP + PPi + Myristoyl-CoA  (cytosol)
   Genes: NC_011144_1_2306862_2308418 or NC_011144_1_2389180_2390715

17. acyl-CoA oxidase, EC 1.3.3.6
   O2 + Myristoyl-CoA => H2O2 + (2E)-Tetradecenoyl-CoA  (cytosol)
   Genes: NC_011144_1_287125_285953

18. fatty-acid-CoA ligase (decanoate transport via vectoral Co-A coupling), EC 6.2.1.2, 6.2.1.3
   ATP [cytosol] + CoA [cytosol] + H+ [extracellular space] + Decanoate [extracellular space] => 2 H+ [cytosol] + AMP [cytosol] + PPi [cytosol] + Decanoyl-CoA [cytosol]
   Genes: NC_011144_1_2306862_2308418 or NC_011144_1_2389180_2390715

19. acyl-CoA oxidase (decanoyl-CoA), peroxisomal, EC 1.3.3.6
   O2 + Decanoyl-CoA => H2O2 + (2E)-Decenoyl-CoA  (cytosol)
   Genes: NC_011144_1_287125_285953

20. fatty-acid-CoA ligase (dodecanoate transport via vectoral Co-A coupling), EC 6.2.1.2, 6.2.1.3
   ATP [cytosol] + CoA [cytosol] + H+ [extracellular space] + ddca [extracellular space] => 2 H+ [cytosol] + AMP [cytosol] + PPi [cytosol] + Lauroyl-CoA [cytosol]
   Genes: NC_011144_1_2306862_2308418 or NC_011144_1_2389180_2390715

21. acyl-CoA oxidase (dodecanoyl-CoA), peroxisomal, EC 1.3.3.6
   O2 + Lauroyl-CoA => H2O2 + (2E)-Dodecenoyl-CoA  (cytosol)
   Genes: NC_011144_1_287125_285953

22. fatty-acid-CoA ligase (tetradecanoate transport via vectoral Co-A coupling), EC 6.2.1.2, 6.2.1.3
   ATP [cytosol] + CoA [cytosol] + H+ [extracellular space] + Myristic acid [extracellular space] => 2 H+ [cytosol] + AMP [cytosol] + PPi [cytosol] + Myristoyl-CoA [cytosol]
   Genes: NC_011144_1_2306862_2308418 or NC_011144_1_2389180_2390715

23. fatty-acid-CoA ligase (tetradecenoate transport via vectoral Co-A coupling), EC 6.2.1.2, 6.2.1.3
   ATP [cytosol] + CoA [cytosol] + H+ [extracellular space] + tetradecenoate [extracellular space] => H+ [cytosol] + AMP [cytosol] + PPi [cytosol] + Tetradecenoyl-CoA [cytosol]
   Genes: NC_011144_1_2306862_2308418 or NC_011144_1_2389180_2390715

24. fatty-acid-CoA ligase (hexadecanoate transport via vectoral Co-A coupling), EC 6.2.1.2, 6.2.1.3
   ATP [cytosol] + CoA [cytosol] + H+ [extracellular space] + Palmitate [extracellular space] => 2 H+ [cytosol] + AMP [cytosol] + PPi [cytosol] + Palmitoyl-CoA [cytosol]
   Genes: NC_011144_1_2306862_2308418 or NC_011144_1_2389180_2390715

25. fatty-acid-CoA ligase (hexadecenoate transport via vectoral Co-A coupling), EC 6.2.1.2, 6.2.1.3
   ATP [cytosol] + CoA [cytosol] + H+ [extracellular space] + hexadecenoate [extracellular space] => H+ [cytosol] + AMP [cytosol] + PPi [cytosol] + Hexadecenoyl-CoA [cytosol]
   Genes: NC_011144_1_2306862_2308418 or NC_011144_1_2389180_2390715

26. fatty-acid-CoA ligase (octadecanoate transport via vectoral Co-A coupling), EC 6.2.1.2, 6.2.1.3
   ATP [cytosol] + CoA [cytosol] + H+ [extracellular space] + ocdca [extracellular space] => 2 H+ [cytosol] + AMP [cytosol] + PPi [cytosol] + strcoa [cytosol]
   Genes: NC_011144_1_2306862_2308418 or NC_011144_1_2389180_2390715

27. acyl-CoA oxidase (octadecanoyl-CoA), peroxisomal, EC 1.3.3.6
   H+ + O2 + strcoa => H2O2 + (2E)-Octadecenoyl-CoA  (cytosol)
   Genes: NC_011144_1_287125_285953

28. fatty-acid-CoA ligase (octadecenoate transport via vectoral Co-A coupling), EC 6.2.1.2, 6.2.1.3
   ATP [cytosol] + CoA [cytosol] + H+ [extracellular space] + octadecenoate [extracellular space] => H+ [cytosol] + AMP [cytosol] + PPi [cytosol] + Octadecenoyl-CoA [cytosol]
   Genes: NC_011144_1_2306862_2308418 or NC_011144_1_2389180_2390715

29. fatty-acid-CoA ligase (hexanoate transport via vectoral Co-A coupling), EC 6.2.1.2, 6.2.1.3
   ATP [cytosol] + CoA [cytosol] + H+ [extracellular space] + Hexanoate [extracellular space] => 2 H+ [cytosol] + AMP [cytosol] + PPi [cytosol] + Hexanoyl-CoA [cytosol]
   Genes: NC_011144_1_2306862_2308418 or NC_011144_1_2389180_2390715

30. fatty-acid-CoA ligase (octanoate transport via vectoral Co-A coupling), EC 6.2.1.2, 6.2.1.3
   ATP [cytosol] + CoA [cytosol] + H+ [extracellular space] + octanoate [extracellular space] => 2 H+ [cytosol] + AMP [cytosol] + PPi [cytosol] + Octanoyl-CoA [cytosol]
   Genes: NC_011144_1_2306862_2308418 or NC_011144_1_2389180_2390715

31. octanoyl-CoA ligase, EC 6.2.1.2, 6.2.1.3
   ATP + CoA + octanoate => H+ + AMP + PPi + Octanoyl-CoA  (cytosol)
   Genes: NC_011144_1_2306862_2308418 or NC_011144_1_2389180_2390715
   MetaNetX MNXR99205

32. fatty-acid--CoA ligase (octadecynoate), EC 6.2.1.2, 6.2.1.3
   ATP + CoA + octadecynoate => AMP + PPi + Octadecynoyl-CoA  (cytosol)
   Genes: NC_011144_1_2306862_2308418 or NC_011144_1_2389180_2390715

33. acyl-coenzyme A ligase, EC 6.2.1.2, 6.2.1.3
   ATP + CoA + ocdca => H+ + AMP + PPi + strcoa  (cytosol)
   Genes: NC_011144_1_2306862_2308418 or NC_011144_1_2389180_2390715
   MetaNetX MNXR99164

34. acyl-coenzyme A ligase, EC 6.2.1.2, 6.2.1.3
   ATP + CoA + ddca => H+ + AMP + PPi + Lauroyl-CoA  (cytosol)
   Genes: NC_011144_1_2306862_2308418 or NC_011144_1_2389180_2390715
   MetaNetX MNXR120051

35. fatty-acid--CoA ligase (decanoate), peroxisomal, EC 6.2.1.2, 6.2.1.3
   ATP + CoA + Decanoate => H+ + AMP + PPi + Decanoyl-CoA  (cytosol)
   Genes: NC_011144_1_2306862_2308418 or NC_011144_1_2389180_2390715
   MetaNetX MNXR118203

36. fatty-acid--CoA ligase (Iso-C16:1), EC 6.2.1.2, 6.2.1.3
   ATP + CoA + Fatty acid (Iso-C16:1) <=> H+ + AMP + PPi + Iso-C16:1 CoA  (cytosol)
   Genes: NC_011144_1_2306862_2308418 or NC_011144_1_2389180_2390715

37. fatty-acid--CoA ligase (anteiso-C17:1), EC 6.2.1.2, 6.2.1.3
   ATP + CoA + Fatty acid (Anteiso-C17:1) <=> H+ + AMP + PPi + Anteiso-C17:1 CoA  (cytosol)
   Genes: NC_011144_1_2306862_2308418 or NC_011144_1_2389180_2390715

38. fatty-acid--CoA ligase (Iso-C17:1), EC 6.2.1.2, 6.2.1.3
   ATP + CoA + Fatty acid (Iso-C17:1) <=> H+ + AMP + PPi + Iso-C17:1 CoA  (cytosol)
   Genes: NC_011144_1_2306862_2308418 or NC_011144_1_2389180_2390715

39. fatty-acid--CoA ligase (Iso-C14:0), EC 6.2.1.2, 6.2.1.3
   ATP + CoA + fa1 => AMP + PPi + Iso-C14:0 CoA  (cytosol)
   Genes: NC_011144_1_2306862_2308418 or NC_011144_1_2389180_2390715

40. fatty-acid--CoA ligase (anteiso-C15:0), EC 6.2.1.2, 6.2.1.3
   ATP + CoA + fa4 => AMP + PPi + Anteiso-C15:0 CoA  (cytosol)
   Genes: NC_011144_1_2306862_2308418 or NC_011144_1_2389180_2390715

41. fatty-acid--CoA ligase (Iso-C15:0), EC 6.2.1.2, 6.2.1.3
   ATP + CoA + fa3 => AMP + PPi + Iso-C15:0 CoA  (cytosol)
   Genes: NC_011144_1_2306862_2308418 or NC_011144_1_2389180_2390715

42. fatty-acid--CoA ligase (Iso-C16:0), EC 6.2.1.2, 6.2.1.3
   ATP + CoA + fa6 => AMP + PPi + Iso-C16:0 CoA  (cytosol)
   Genes: NC_011144_1_2306862_2308418 or NC_011144_1_2389180_2390715

43. fatty-acid--CoA ligase (Iso-C17:0), EC 6.2.1.2, 6.2.1.3
   ATP + CoA + fa11 => AMP + PPi + Iso-C17:0 CoA  (cytosol)
   Genes: NC_011144_1_2306862_2308418 or NC_011144_1_2389180_2390715

44. acyl coa transferase (c18:1(c9)), EC 6.2.1.2, 6.2.1.3
   ATP + CoA + Oleate => H+ + AMP + PPi + cis-octadec-9-enoyl-coa  (cytosol)
   Genes: NC_011144_1_2306862_2308418 or NC_011144_1_2389180_2390715
   MetaNetX MNXR122919

Subsystem: 6-gingerol analog biosynthesis (engineered)